bc1010 (lanl/metconsin): Lipopolysaccharide biosynthesis
Organism: an organism or community that the file does not name
16 reactions and 1 gene.
The model file names no subsystems; reactions are grouped by the subsystem or pathway that their identifiers have in BiGG, VMH, KEGG or MetaCyc, so a group may be only a fragment of its pathway.

reaction | equation | compartment | EC | gene rule | PMID
(R)-3-Hydroxytetradecanoly-[acyl-carrier-protein]:UDP-N-acetyl-glucosamine 3-O-(3-hydroxytetradecanoyl)transferase | UDP-N-acetylglucosamine + H+ + HMA → UDP-3-O-(beta-hydroxymyristoyl)-N-acetylglucosamine + ACP | cytosol | 2.3.1.129 | PFGKMDMB_00362 | -
UDP-3-O-[(3R)-3-hydroxymyristoyl]-N-acetylglucosamine amidohydrolase | UDP-3-O-(beta-hydroxymyristoyl)-N-acetylglucosamine + H2O → Acetate + UDP-3-O-(beta-hydroxymyristoyl)-D-glucosamine | cytosol | 3.5.1.108 | - | -
(3R)-3-hydroxymyristoyl-[acyl-carrier protein]:UDP-3-O-[(3R)-3-hydroxymyristoyl]-alpha-D-glucosamine N-acetyltransferase | UDP-3-O-(beta-hydroxymyristoyl)-D-glucosamine + HMA → ACP + UDP-2,3-bis(3-hydroxytetradecanoyl)glucosamine | cytosol | 2.3.1.191 | - | -
UDP-2,3-bis[(3R)-3-hydroxymyristoyl]-alpha-D-glucosamine 2,3-bis[(3R)-3-hydroxymyristoyl]-beta-D-glucosaminyl 1-phosphate phosphohydrolase | H2O + UDP-2,3-bis(3-hydroxytetradecanoyl)glucosamine → UMP + Lipid X + 2 H+ | cytosol | 3.6.1.54 | - | -
UDP-2,3-bis(3-hydroxytetradecanoyl)glucosamine:2,3-bis-(3-hydroxytetradecanoyl)-alpha-D-glucosaminyl-1-phosphate 2,3-bis(3-hydroxytetradecanoyl)-glucosaminyltransferase | Lipid X + UDP-2,3-bis(3-hydroxytetradecanoyl)glucosamine → Lipid A disaccharide + UDP | cytosol | 2.4.1.182 | - | -
ATP:2,3,2',3'-tetrakis(3-hydroxytetradecanoyl)-D-glucosaminyl-beta-D-1,6-glucosaminyl-alpha-phosphate 4-O'-phosphotransferase | ATP + Lipid A disaccharide → Lipid IV(A) + ADP + H+ | cytosol | 2.7.1.130 | - | -
CMP-3-deoxy-D-manno-oct-2-ulosonate:lipid IVA 3-deoxy-D-manno-oct-2-ulosonate transferase | CMP-KDO + Lipid IV(A) → H+ + KDO-lipid IV(A) + CMP | cytosol | 2.4.99.12 | - | -
CMP-3-deoxy-D-manno-oct-2-ulosonate:(KDO)-lipid IVA 3-deoxy-D-manno-oct-2-ulosonate transferase | CMP-KDO + KDO-lipid IV(A) → kdo2-lipid iva + CMP + H+ | cytosol | 2.4.99.13 | - | -
Endotoxin Synthesis (lauroyl transferase) | Dodecanoyl-ACP + kdo2-lipid iva → Lauroyl-KDO2-lipid IV(A) + ACP | cytosol | 2.3.1.-, 2.3.1.241 | - | -
Endotoxin Synthesis (myristoyl transferase) | Lauroyl-KDO2-lipid IV(A) + Myristoyl-ACP → kdo2-lipid a + ACP | cytosol | 2.3.1.- | - | -
D-glycero-beta-D-manno-heptose-7-phosphate aldose-ketose-isomerase | Sedoheptulose7-phosphate → D-Glycero-D-manno-heptose7-phosphate | cytosol | 5.3.1.28 | - | -
ATP:D-glycero-beta-D-manno-heptose 7-phosphate 1-phosphotransferase | ATP + D-Glycero-D-manno-heptose7-phosphate → D-Glycero-D-manno-heptose1-7-bisphosphate + ADP + H+ | cytosol | 2.7.1.167 | - | -
D-glycero-beta-D-manno-heptose 1,7-bisphosphate 7-phosphohydrolase | H2O + D-Glycero-D-manno-heptose1-7-bisphosphate → Phosphate + D-Glycero-D-manno-heptose1-phosphate | cytosol | 3.1.3.82 | - | -
ATP:D-glycero-beta-D-manno-heptose 1-phosphate adenylyltransferase | D-Glycero-D-manno-heptose1-phosphate + ATP → ADP-D-glycero-D-manno-heptose + PPi | cytosol | 2.7.7.70 | - | -
ADP-D-glycero-D-manno-heptose 6-epimerase | ADP-D-glycero-D-manno-heptose → ADP-L-glycero-D-manno-heptose | cytosol | 5.1.3.20 | - | -
CTP:3-deoxy-D-manno-octulosonate cytidylyltransferase | CTP + KDO → CMP-KDO + H+ + PPi | cytosol | 2.7.7.38 | - | -